Pyruvate metabolism in Saccharomyces cerevisiae S288C
Subsystem of The Consensus Genome-Scale Metabolic Model of Yeast (hongzhonglu/digital_cell_course), a genome-scale metabolic model of Saccharomyces cerevisiae S288C. It holds 12 reactions and 17 genes.

- acetate + ATP + CoA → acetyl-CoA + AMP + diphosphate in the cytoplasm. acetyl-CoA synthetase (EC 6.2.1.1), encoded by ACS1 or ACS2. PMID 8910545.
- acetyl-CoA + glyoxylate + H2O → (S)-malate + CoA + H+ in the cytoplasm. malate synthase (EC 2.3.3.9), encoded by DAL7 or MLS1.
- acetate + ATP + CoA → acetyl-CoA + AMP + diphosphate in the nucleus. acetyl-CoA synthetase nuclear (EC 6.2.1.1), encoded by ACS2. PMID 16857587.
- acetaldehyde + H2O + NADP(+) → acetate + 2 H+ + NADPH in the mitochondrion. aldehyde dehydrogenase (acetylaldehyde, NADP) (EC 1.2.1.5), encoded by ALD5 or ALD4. PMID 15256563.
- H+ + methylglyoxal + NADPH → (S)-lactaldehyde + NADP(+) in the cytoplasm. L-lactaldehyde:NADP+ 1-oxidoreductase (EC 1.1.1.-, 1.1.1.21, 1.1.1.265, 1.1.1.283), encoded by GRE3 or GRE2. PMID 12722185.
- (S)-lactaldehyde + H2O + NAD → (S)-lactate + 2 H+ + NADH in the cytoplasm. lactaldehyde dehydrogenase, encoded by GRE2. PMID 3908097.
- (S)-lactate [cytoplasm] + 2 ferricytochrome c [mitochondrion] → 2 ferrocytochrome c [mitochondrion] + pyruvate [cytoplasm]. (S)-lactate:ferricytochrome-c 2-oxidoreductase (EC 1.1.2.3), encoded by (CYC7 and CYB2) or (CYC1 and CYB2). MetaNetX ID curated (PR #220)
- ATP + bicarbonate + pyruvate → ADP + H+ + oxaloacetate + phosphate in the cytoplasm. pyruvate carboxylase (EC 6.4.1.1), encoded by PYC2 or PYC1.
- glutathione + methylglyoxal → (R)-S-lactoylglutathione in the cytoplasm. lactoylglutathione lyase (EC 4.4.1.5), encoded by GLO1.
- acetyl-CoA + glyoxylate + H2O → (S)-malate + CoA + H+ in the peroxisome. malate synthase (EC 2.3.3.9), encoded by MLS1. PMID 11846793.
- (S)-malate + NAD → CO2 + NADH + pyruvate in the mitochondrion. malic enzyme (NAD) (EC 1.1.1.38), encoded by MAE1. PMID 9603875, 15491864, 22851014.
- 2-oxoglutarate + acetyl-CoA + H2O → CoA + H+ + homocitrate in the mitochondrion. homocitrate synthase (EC 2.3.3.14), encoded by LYS21 or LYS20. MetaNetX ID curated (PR #220)